# Biosynthesis of cofactors - Candidatus Nanogingivalaceae bacterium JCVI_28_bin.11
KEGG pathway nbj01240
Organism: Candidatus Nanogingivalaceae bacterium JCVI_28_bin.11 (Prokaryotes > Bacteria > Bacteria incertae sedis > unclassified Nanogingivalaceae)
Projected from a reference pathway through KEGG orthologs, so not all of it need apply to this organism.
Only part of this genome's gene assignments is listed here.
Class: Pathway map

Reactions:
* L-Glutamate => L-Glutamyl-tRNA(Glu). tRNA(Glu) + L-Glutamate + ATP <=> L-Glutamyl-tRNA(Glu) + Diphosphate + AMP (R05578, EC 6.1.1.17). Catalysed by glutamyl-tRNA synthetase: gltX (HXK95_002335).
